C_beijerinckii_13821 (DriesClose/Validation-PaRMMoSaHN): BAI-PWY
Organism: an organism or community that the file does not name
12 reactions and 6 genes.

reaction | equation | compartment | EC | gene rule | PMID
rxn02890_c0: 3alpha-Hydroxy-5beta-cholanate:NAD+ oxidoreductase | NAD + Lithocholate ⇌ H+ + NADH + 3-Oxo-5beta-cholanate | cytosol | 1.1.1.52 | EGBHEG_18890 | -
rxn21854_c0: 3,7,12-trioxo-5beta-cholanate dehydrogenase | NAD + Cholate ⇌ H+ + NADH + (5beta,7alpha,12alpha)-7,12-dihydroxy-3-oxocholan-24-oate | cytosol | 1.1.1.52 | EGBHEG_18890 | -
rxn36658_c0: BAIAEUBSP-RXN | NAD + Choloyl-CoA ⇌ 2 H+ + NADH + 3-dehydrocholoyl-CoA | cytosol | 1.1.1.395 | EGBHEG_18890 | -
rxn19220_c0: BAI3OXO-OXRED-RXN | NAD + 3-dehydrocholoyl-CoA → H+ + NADH + 3-dehydro-delta4-choloyl-CoA | cytosol | 1.3.1.115 | EGBHEG_00910 or EGBHEG_04930 or EGBHEG_12350 | -
rxn41554_c0: 3-dehydro-bile acid Δ4,6-reductase | H+ + NADH + 12alpha-Hydroxy-3-oxochola-4,6-dienoate → NAD + 12-alpha-hydroxy-3 oxochol-4-enoate | cytosol | 1.3.1.116 | EGBHEG_00910 or EGBHEG_04930 or EGBHEG_12350 | -
rxn43871_c0 | H+ + NADH + 12-alpha-hydroxy-3 oxochol-4-enoate → NAD + (5beta,12alpha)-12-hydroxy-3-oxocholan-24-oate | cytosol | 1.3.1.114 | EGBHEG_03940 or EGBHEG_11755 | -
rxn45097_c0: 3alpha-hydroxycholanate dehydrogenase (NAD+) utilizing DCA | NAD + Deoxycholate ⇌ H+ + NADH + (5beta,12alpha)-12-hydroxy-3-oxocholan-24-oate | cytosol | 1.1.1.52 | EGBHEG_18890 | -
rxn46416_c0: 3-hydroxy bile acid-CoA-ester 3-dehydrogenase | NAD + Chenodeoxycholoyl-CoA ⇌ 2 H+ + NADH + 3-dehydrochenodeoxycholoyl-CoA | cytosol | 1.1.1.395 | EGBHEG_18890 | -
rxn41945_c0: 3-oxocholoyl-CoA 4-desaturase | NAD + 3-dehydrochenodeoxycholoyl-CoA ⇌ H+ + NADH + 7alpha-hydroxy-3-oxochol-4-en-24-oyl-CoA | cytosol | 1.3.1.115 | EGBHEG_00910 or EGBHEG_04930 or EGBHEG_12350 | -
rxn90075_c0: 3-alpha hydroxysteroid dehydrogenase, NAD+ dependent | NAD [cytosol] + Cholate [extracellular space] ⇌ H+ [cytosol] + NADH [cytosol] + (5beta,7alpha,12alpha)-7,12-dihydroxy-3-oxocholan-24-oate [extracellular space] | several | 1.1.1.52 | EGBHEG_18890 | -
rxn90081_c0: 3-dehydro-bile acid Δ4,6-reductase | H+ + NADH + 3-oxochol-4,6-dienoate-c0 → NAD + 3-oxochol-4-en-24-oate-c0 | cytosol | 1.3.1.116 | EGBHEG_00910 or EGBHEG_04930 or EGBHEG_12350 | -
rxn90082_c0: 3-dehydro-bile acid Δ4,6-reductase | H+ + NADH + 3-oxochol-4-en-24-oate-c0 → NAD + 3-Oxo-5beta-cholanate | cytosol | 1.3.1.114 | EGBHEG_03940 or EGBHEG_11755 | -